A KEGG organism pathway
Organism: Ralstonia solanacearum UY031 (Prokaryotes > Bacteria > Betaproteobacteria > Ralstonia)
Derived from the reference map by orthology, which does not show that the pathway is active here.

[Reaction sequence 1]
(1) Acetyl-CoA + Oxaloacetate <=> Citrate. Citrate + CoA <=> Acetyl-CoA + H2O + Oxaloacetate (R00351, EC 2.3.3.1, 2.3.3.5). Catalysed by citrate synthase: gltA_2 (RSUY_22990); 2-methylcitrate synthase: prpC_1 (RSUY_23090), prpC_2 (RSUY_32930).
(2) Citrate <=> Isocitrate. Citrate <=> cis-Aconitate + H2O (R01325, EC 4.2.1.3). Catalysed by aconitate hydratase A / 2-methylisocitrate dehydratase: acn (RSUY_23120), citB (RSUY_35190). Then: Isocitrate <=> cis-Aconitate + H2O (R01900, EC 4.2.1.3). Catalysed by aconitate hydratase A / 2-methylisocitrate dehydratase: acn, citB. Alternatively: Citrate <=> Isocitrate (R01324, EC 4.2.1.3). Catalysed by aconitate hydratase A / 2-methylisocitrate dehydratase: acn, citB.
(3) Isocitrate => 2-Oxoglutarate. Isocitrate + NADP+ <=> Oxalosuccinate + NADPH + H+ (R01899, EC 1.1.1.42). Catalysed by isocitrate dehydrogenase: icd (RSUY_25550). Then: Oxalosuccinate <=> 2-Oxoglutarate + CO2 (R00268, EC 1.1.1.42). Catalysed by isocitrate dehydrogenase: icd. Alternatively: Isocitrate + NADP+ <=> 2-Oxoglutarate + CO2 + NADPH + H+ (R00267, EC 1.1.1.42). Catalysed by isocitrate dehydrogenase: icd.
(4) 2-Oxoglutarate + Enzyme N6-(lipoyl)lysine => [Dihydrolipoyllysine-residue succinyltransferase] S-succinyldihydrolipoyllysine. 2-Oxoglutarate + Thiamin diphosphate <=> 3-Carboxy-1-hydroxypropyl-ThPP + CO2 (R00621, EC 1.2.4.2). Catalysed by 2-oxoglutarate dehydrogenase E1 component: sucA (RSUY_17050). Then: 3-Carboxy-1-hydroxypropyl-ThPP + Enzyme N6-(lipoyl)lysine <=> [Dihydrolipoyllysine-residue succinyltransferase] S-succinyldihydrolipoyllysine + Thiamin diphosphate (R03316, EC 1.2.4.2). Catalysed by 2-oxoglutarate dehydrogenase E1 component: sucA. Alternatively: 2-Oxoglutarate + Enzyme N6-(lipoyl)lysine <=> [Dihydrolipoyllysine-residue succinyltransferase] S-succinyldihydrolipoyllysine + CO2 (R01700, EC 1.2.4.2). Catalysed by 2-oxoglutarate dehydrogenase E1 component: sucA.
(5) [Dihydrolipoyllysine-residue succinyltransferase] S-succinyldihydrolipoyllysine <=> Succinyl-CoA + Enzyme N6-(dihydrolipoyl)lysine. Succinyl-CoA + Enzyme N6-(dihydrolipoyl)lysine <=> CoA + [Dihydrolipoyllysine-residue succinyltransferase] S-succinyldihydrolipoyllysine (R02570, EC 2.3.1.61). Catalysed by 2-oxoglutarate dehydrogenase E2 component (dihydrolipoamide succinyltransferase): sucB (RSUY_17060).
(6) Enzyme N6-(dihydrolipoyl)lysine <=> Enzyme N6-(lipoyl)lysine. Enzyme N6-(dihydrolipoyl)lysine + NAD+ <=> Enzyme N6-(lipoyl)lysine + NADH + H+ (R07618, EC 1.8.1.4). Catalysed by dihydrolipoyl dehydrogenase: lpd (RSUY_17070), lpdA (RSUY_21070).
(7) Succinyl-CoA <=> Succinate. ATP + Succinate + CoA <=> ADP + Orthophosphate + Succinyl-CoA (R00405, EC 6.2.1.5). Catalysed by succinyl-CoA synthetase alpha subunit: sucD (RSUY_27010); succinyl-CoA synthetase beta subunit: RSUY_27020.
(8) Succinate <=> Fumarate. Quinone + Succinate <=> Hydroquinone + Fumarate (R02164, EC 1.3.5.1). Catalysed by succinate dehydrogenase flavoprotein subunit: sdhA (RSUY_23020); succinate dehydrogenase iron-sulfur subunit: sdhB (RSUY_23010); succinate dehydrogenase cytochrome b subunit: sdhC (RSUY_23040); succinate dehydrogenase membrane anchor subunit: sdhD (RSUY_23030).
(9) Fumarate <=> (S)-Malate. (S)-Malate <=> Fumarate + H2O (R01082, EC 4.2.1.2). Catalysed by fumarate hydratase, class I: RSUY_22650; fumarate hydratase, class II: fumC (RSUY_44410).
(10) (S)-Malate => Oxaloacetate. (S)-Malate + NAD+ <=> Oxaloacetate + NADH + H+ (R00342, EC 1.1.1.37). Catalysed by malate dehydrogenase: mdh (RSUY_23060). Alternatively: (S)-Malate + Quinone <=> Oxaloacetate + Hydroquinone (R00361, EC 1.1.5.4). Catalysed by malate dehydrogenase (quinone): mqo (RSUY_39990).

[Reaction sequence 2]
(1) Pyruvate + Thiamin diphosphate => 2-(alpha-Hydroxyethyl)thiamine diphosphate. Pyruvate + Thiamin diphosphate <=> 2-(alpha-Hydroxyethyl)thiamine diphosphate + CO2 (R00014, EC 1.2.4.1). Catalysed by pyruvate dehydrogenase E1 component: aceE (RSUY_21100).
(2) 2-(alpha-Hydroxyethyl)thiamine diphosphate + Enzyme N6-(lipoyl)lysine <=> [Dihydrolipoyllysine-residue acetyltransferase] S-acetyldihydrolipoyllysine + Thiamin diphosphate (R03270, EC 1.2.4.1). Catalysed by pyruvate dehydrogenase E1 component: aceE.
(3) [Dihydrolipoyllysine-residue acetyltransferase] S-acetyldihydrolipoyllysine <=> Acetyl-CoA + Enzyme N6-(dihydrolipoyl)lysine. Acetyl-CoA + Enzyme N6-(dihydrolipoyl)lysine <=> CoA + [Dihydrolipoyllysine-residue acetyltransferase] S-acetyldihydrolipoyllysine (R02569, EC 2.3.1.12). Catalysed by pyruvate dehydrogenase E2 component (dihydrolipoyllysine-residue acetyltransferase): aceF (RSUY_21090).
  Alternative to steps 1-3: Pyruvate => Acetyl-CoA. Pyruvate + CoA + NAD+ <=> Acetyl-CoA + CO2 + NADH + H+ (R00209, EC 1.2.1.104). Catalysed by pyruvate dehydrogenase E1 component: aceE; dihydrolipoyl dehydrogenase: lpd, lpdA; pyruvate dehydrogenase E2 component (dihydrolipoyllysine-residue acetyltransferase): aceF.
(4) Enzyme N6-(dihydrolipoyl)lysine <=> Enzyme N6-(lipoyl)lysine. Reaction R07618 (lpd, lpdA), as in step 6 of reaction sequence 1.

[Further reactions]
  Oxaloacetate => Phosphoenolpyruvate. GTP + Oxaloacetate <=> GDP + Phosphoenolpyruvate + CO2 (R00431, EC 4.1.1.32). Catalysed by phosphoenolpyruvate carboxykinase (GTP): pckG (RSUY_00210).
  Oxaloacetate => Phosphoenolpyruvate. ITP + Oxaloacetate <=> IDP + Phosphoenolpyruvate + CO2 (R00726, EC 4.1.1.32). Catalysed by phosphoenolpyruvate carboxykinase (GTP): pckG.

[Compounds on the reference map, across all species]
Pyruvate; Acetyl-CoA; 2-Oxoglutarate; Oxaloacetate; Succinate; Thiamin diphosphate; Phosphoenolpyruvate; Succinyl-CoA; Fumarate; (S)-Malate; Citrate; Isocitrate; cis-Aconitate; 2-(alpha-Hydroxyethyl)thiamine diphosphate; Oxalosuccinate; 3-Carboxy-1-hydroxypropyl-ThPP; Enzyme N6-(lipoyl)lysine; Enzyme N6-(dihydrolipoyl)lysine; [Dihydrolipoyllysine-residue succinyltransferase] S-succinyldihydrolipoyllysine; [Dihydrolipoyllysine-residue acetyltransferase] S-acetyldihydrolipoyllysine

This pathway is Citrate cycle (TCA cycle) - Ralstonia solanacearum UY031.
KEGG pathway rsy00020
Class: Metabolism > Carbohydrate metabolism

The citrate cycle (TCA cycle, Krebs cycle) is an important aerobic pathway for the final steps of the oxidation of carbohydrates and fatty acids. The cycle starts with acetyl-CoA, the activated form of acetate, derived from glycolysis and pyruvate oxidation for carbohydrates and from beta oxidation of fatty acids. The two-carbon acetyl group in acetyl-CoA is transferred to the four-carbon compound of oxaloacetate to form the six-carbon compound of citrate. In a series of reactions two carbons in citrate are oxidized to CO2 and the reaction pathway supplies NADH for use in the oxidative phosphorylation and other metabolic processes. The pathway also supplies important precursor metabolites including 2-oxoglutarate. At the end of the cycle the remaining four-carbon part is transformed back to oxaloacetate. According to the genome sequence data, many organisms seem to lack genes for the full cycle, but contain genes for specific segments.

[Modules complete in this genome]
  Citrate cycle, first carbon oxidation, oxaloacetate => 2-oxoglutarate (M00010)
  Citrate cycle, second carbon oxidation, 2-oxoglutarate => oxaloacetate (M00011)
  Gluconeogenesis, oxaloacetate => fructose-6P (M00003)
  Citrate cycle (TCA cycle, Krebs cycle) (M00009)
  Pyruvate oxidation, pyruvate => acetyl-CoA (M00307)
  Methylcitrate cycle (M00982)

[Related pathways]
  Glycolysis / Gluconeogenesis; Ascorbate and aldarate metabolism; Fatty acid biosynthesis; Fatty acid degradation; Oxidative phosphorylation; Arginine biosynthesis; Alanine, aspartate and glutamate metabolism; Valine, leucine and isoleucine degradation; Tyrosine metabolism; D-Amino acid metabolism; Glyoxylate and dicarboxylate metabolism
